Cholesterol metabolism in Escherichia coli H494
Subsystem of AGORA2 Escherichia coli H494, a genome-scale metabolic model of Escherichia coli H494, version 2.01. It holds 4 reactions and 4 genes.

reaction | equation | compartment | EC | gene rule | PMID
DMATT: Dimethylallyltranstransferase | Dimethylallyl diphosphate + Isopentenyl diphosphate → Geranyl diphosphate + Diphosphate | cytosol | 2.5.1.1 | unknown gene and ESQG_RS08655 and unknown gene and (WP_000347235.1 or ESQG_RS07855) | -
GRTT: Geranyltranstransferase | Geranyl diphosphate + Isopentenyl diphosphate → Farnesyl diphosphate + Diphosphate | cytosol | 2.5.1.10 | (unknown gene and ESQG_RS08655 and unknown gene and (ESQG_RS07855 or WP_000347235.1)) or (WP_000347235.1 or ESQG_RS07855) | -
FRTT: Farnesyltranstransferase | Farnesyl diphosphate + Isopentenyl diphosphate → 2-trans,6-trans,10-trans-geranylgeranyl diphosphate(3-) + Diphosphate | cytosol | 2.5.1.29 | ESQG_RS08655 | -
FT: Farnesyltranstransferase (Trans, Trans, Cis-Geranylgeranyl Diphosphate-Generating) | Farnesyl diphosphate + Isopentenyl diphosphate → Diphosphate + trans,trans,cis-Geranylgeranyl diphosphate | cytosol | 2.5.1.- | ESQG_RS17950 | -

Genes: ESQG_RS08655, WP_000347235.1, ESQG_RS07855, ESQG_RS17950